One subsystem of 1682.258 (emmamglass/ProbioticsAndWomensHealth), a genome-scale metabolic model of Bifidobacterium longum subsp. infantis: 21 reactions and 4 genes.
The model file names no subsystems; reactions are grouped by the subsystem or pathway that their identifiers have in BiGG, VMH, KEGG or MetaCyc, so a group may be only a fragment of its pathway.
Gene identifiers with a prefix, such as blo:BL1090, appear to be sequence matches in KEGG and can belong to other species.

- NADH + H+ + Chloral hydrate <=> H2O + NAD + Trichloroethanol in the cytosol. Trichloroethanol:NAD+ oxidoreductase (EC 1.1.1.1), encoded by blo:BL1090 or rha:RHA1_ro06735.
- 1,2-Dihydronaphthalene-1,2-diol + NADP => 1,2-Naphthalenediol + NADPH + H+ in the cytosol. 1,2-Dihydronaphthalene-1,2-diol dehydrogenase (EC 1.3.1.20), encoded by ppeo:ABE82_04575.
- 2,3-Epoxyaflatoxin B1 + GSH <=> Aflatoxin B1exo-8,9-epoxide-GSH in the cytosol. glutathione-S-transferase (EC 2.5.1.18), encoded by abs:AZOBR_p1130155.
- 2,2-Dichlorooxirane + GSH <=> 2-(S-Glutathionyl)acetyl chloride + Cl- + H+ in the cytosol. 1,1-Dichloroethylene-Epoxide:Glutathione S-(Chloroepoxyethyl)Transferase [2-(S-Glutathionyl)Acetyl-Chloride-Forming] (EC 2.5.1.18), encoded by abs:AZOBR_p1130155.
- TCE + GSH <=> DCVG + H+ + Cl- in the cytosol. Trichloroethene:Glutathione S-(1,2-Dichlorovinyl)Transferase (EC 2.5.1.18), encoded by abs:AZOBR_p1130155.
- GSH + 2-(S-Glutathionyl)acetyl chloride <=> 2-(S-Glutathionyl)acetyl glutathione + H+ + Cl- in the cytosol. 2-(S-Glutathionyl)Acetyl-Chloride:Glutathione 2-(S-Glutathionyl)Acetyltransferase (EC 2.5.1.18), encoded by abs:AZOBR_p1130155.
- Chloroacetyl chloride + GSH <=> S-(2-Chloroacetyl)glutathione + H+ + Cl- in the cytosol. Chloroacetyl-Chloride:Glutathione S-Chloroacetyltransferase (EC 2.5.1.18), encoded by abs:AZOBR_p1130155.
- 1-Nitronaphthalene-5,6-oxide + GSH <=> 1-Nitro-5-hydroxy-6-glutathionyl-5,6-dihydronaphthalene in the cytosol. 1-Nitro-5-Hydroxy-6-Glutathionyl-5,6-Dihydronaphthalene Glutathione-Lyase (Epoxide-Forming) (EC 2.5.1.18), encoded by abs:AZOBR_p1130155.
- 1-Nitronaphthalene-7,8-oxide + GSH <=> 1-Nitro-7-hydroxy-8-glutathionyl-7,8-dihydronaphthalene in the cytosol. 1-Nitro-7-Hydroxy-8-Glutathionyl-7,8-Dihydronaphthalene Glutathione-Lyase (Epoxide-Forming) (EC 2.5.1.18), encoded by abs:AZOBR_p1130155.
- Bromobenzene-2,3-oxide + GSH <=> 2,3-Dihydro-2-S-glutathionyl-3-hydroxy bromobenzene in the cytosol. 2,3-Dihydro-2-S-Glutathionyl-3-Hydroxy Bromobenzene Glutathione-Lyase (Epoxide-Forming) (EC 2.5.1.18), encoded by abs:AZOBR_p1130155.
- Benzo[a]pyrene-cis-7,8-dihydrodiol + GSH <=> 7,8-Dihydro-7-hydroxy-8-S-glutathionyl-benzo[a]pyrene + H2O in the cytosol. 7,8-dihydro-7-hydroxy-8-S-glutathionyl-benzo[a]pyrene hydrolase (EC 2.5.1.18), encoded by abs:AZOBR_p1130155.
- (1S,2R)-Naphthalene epoxide + GSH <=> (1S)-Hydroxy-(2S)-glutathionyl-1,2-dihydronaphthalene in the cytosol. (1S)-Hydroxy-(2S)-Glutathionyl-1,2-Dihydronaphthalene Glutathione-Lyase (Epoxide-Forming) (EC 2.5.1.18), encoded by abs:AZOBR_p1130155.
- 2,2-Dichloroacetaldehyde + GSH <=> S-(2,2-Dichloro-1-hydroxy)ethyl glutathione in the cytosol. S-(2,2-Dichloro-1-Hydroxy)Ethyl-Glutathione 2,2-Dichloroacetaldehyde-Lyase (Glutathione-Forming) (EC 2.5.1.18), encoded by abs:AZOBR_p1130155.
- Benzo[a]pyrene-4,5-oxide + GSH <=> 4,5-Dihydro-4-hydroxy-5-S-glutathionyl-benzo[a]pyrene in the cytosol. 4,5-Dihydro-4-Hydroxy-5-S-Glutathionyl-Benzo[A]Pyrene Glutathione-Lyase (Epoxide-Forming) (EC 2.5.1.18), encoded by abs:AZOBR_p1130155.
- 2-Bromoacetaldehyde + GSH <=> HBr + S-(Formylmethyl)glutathione + H+ in the cytosol. 2-Bromoacetaldehyde:Glutathione S-(Formylmethyl)Transferase (EC 2.5.1.18), encoded by abs:AZOBR_p1130155.
- 1,2-Dibromoethane + GSH <=> Glutathione episulfonium ion + H+ + 2 HBr in the cytosol. 1,2-Dibromoethane:Glutathione Ethylenetransferase (EC 2.5.1.18), encoded by abs:AZOBR_p1130155.
- GSH + (1S,2R)-Naphthalene epoxide <=> (1R)-Glutathionyl-(2R)-hydroxy-1,2-dihydronaphthalene in the cytosol. (1R)-Glutathionyl-(2R)-Hydroxy-1,2-Dihydronaphthalene Glutathione-Lyase (Epoxide-Forming) (EC 2.5.1.18), encoded by abs:AZOBR_p1130155.
- Bromobenzene-3,4-oxide + GSH <=> 3,4-Dihydro-3-hydroxy-4-S-glutathionyl bromobenzene in the cytosol. 3,4-Dihydro-3-Hydroxy-4-S-Glutathionyl Bromobenzene Glutathione-Lyase (Epoxide-Forming) (EC 2.5.1.18), encoded by abs:AZOBR_p1130155.
- GSH + 1-Nitronaphthalene-5,6-oxide <=> 1-Nitro-5-glutathionyl-6-hydroxy-5,6-dihydronaphthalene in the cytosol. 1-Nitro-5-Glutathionyl-6-Hydroxy-5,6-Dihydronaphthalene Glutathione-Lyase (Epoxide-Forming) (EC 2.5.1.18), encoded by abs:AZOBR_p1130155.
- (1R,2S)-Naphthalene epoxide + GSH <=> (1R)-Hydroxy-(2R)-glutathionyl-1,2-dihydronaphthalene in the cytosol. (1R)-Hydroxy-(2R)-Glutathionyl-1,2-Dihydronaphthalene Glutathione-Lyase (Epoxide-Forming) (EC 2.5.1.18), encoded by abs:AZOBR_p1130155.
- GSH + 1-Nitronaphthalene-7,8-oxide <=> 1-Nitro-7-glutathionyl-8-hydroxy-7,8-dihydronaphthalene in the cytosol. 1-Nitro-7-Glutathionyl-8-Hydroxy-7,8-Dihydronaphthalene Glutathione-Lyase (Epoxide-Forming) (EC 2.5.1.18), encoded by abs:AZOBR_p1130155.

Genes: blo:BL1090, rha:RHA1_ro06735, ppeo:ABE82_04575, abs:AZOBR_p1130155

Subsystem: Metabolism of xenobiotics by cytochrome P450